Reactions with no subsystem in Eubacterium ramulus ATCC 29099
Subsystem of EMBL GEMs Eubacterium ramulus ATCC 29099, a genome-scale metabolic model of Eubacterium ramulus ATCC 29099. It holds 12 reactions and 15 genes.

- (S)-3-Hydroxydodecanoyl-CoA <-> H2O + Trans Dodec 2 enoyl CoA in the cytosol. 3 hydroxyacyl CoA dehydratase  3 hydroxydodecanoyl CoA, no gene assigned.
- Acetoacetyl-CoA + H+ + Nicotinamide adenine dinucleotide - reduced <-> Nicotinamide adenine dinucleotide + S 3 Hydroxybutyryl CoA in the cytosol. 3 hydroxyacyl CoA dehydrogenase  acetoacetyl CoA, encoded by ACIRUQ_RS02595.
- S 3 Hydroxybutyryl CoA <-> Crotonoyl-CoA + H2O in the cytosol. 3 hydroxyacyl CoA dehydratase  3 hydroxybutanoyl CoA, no gene assigned.
- (S)-2-Acetolactate + H+ + Nicotinamide adenine dinucleotide phosphate - reduced -> (R)-2,3-Dihydroxy-3-methylbutanoate + Nicotinamide adenine dinucleotide phosphate in the cytosol. Acetohydroxy acid isomeroreductase (EC 1.1.1.86), encoded by ilvC.
- H+ + Nicotinamide adenine dinucleotide - reduced + O2 -> Hydrogen peroxide + Nicotinamide adenine dinucleotide in the cytosol. NADH oxidase (EC 1.6.3.3), encoded by WP_021739508.1 and WP_021739509.1.
- L-Cysteine + H+ + Nicotinamide adenine dinucleotide phosphate - reduced -> L-Alanine + Hydrogen sulfide + Nicotinamide adenine dinucleotide phosphate in the cytosol. Cysteine lyase (nadph), encoded by WP_081695256.1.
- 0.000215957 10-Formyltetrahydrofolate + 0.497466 L-Alanine + 0.000215957 S-Adenosyl-L-methionine + 0.286451 L-Arginine + 0.233442 L-Asparagine + 0.233442 L-Aspartate + 52.4155 ATP + 0.00504062 Calcium + 0.00504062 Chloride + 0.000557809 Coenzyme A + 9.68419e-05 Co2+ + 0.129292 CTP + 0.000686609 Cu2+ + 0.0886878 L-Cysteine + 0.0253397 DATP + 0.0261638 DCTP + 0.0261638 DGTP + 0.0253397 DTTP + 0.000215957 Flavin adenine dinucleotide oxidized + 0.00650293 Fe2+ + 0.00756142 Fe3+ + 0.254849 L-Glutamine + 0.254849 L-Glutamate + 0.59329 Glycine + 0.208303 GTP + 47.0666 H2O + 0.0917461 L-Histidine + 0.281354 L-Isoleucine + 0.189029 Potassium + 0.436303 L-Leucine + 0.332324 L-Lysine + 0.148832 L-Methionine + 0.00840103 Magnesium + 0.000215957 5,10-Methylenetetrahydrofolate + 0.000669178 Mn2+ + 9.68419e-05 Menaquinol 8 + 0.00177318 Nicotinamide adenine dinucleotide + 0.000432883 Nicotinamide adenine dinucleotide phosphate + 0.179414 L-Phenylalanine + 0.214074 L-Proline + 0.000215957 Pyridoxal 5'-phosphate + 0.000215957 Riboflavin + 0.208977 L-Serine + 0.004201 Sulfate + 0.000215957 5,6,7,8-Tetrahydrofolate + 0.000215957 Thiamine diphosphate + 0.245675 L-Threonine + 0.0550478 L-Tryptophan + 0.133541 L-Tyrosine + 0.0968419 Undecaprenyl-diphospho-N-acetylmuramoyl-(N-acetylglucosamine)-L-ala-D-glu-meso-2,6-diaminopimeloyl-D-ala-D-ala + 0.139553 UTP + 0.409798 L-Valine + 0.000330231 Zinc -> 52.2462 ADP + 52.2462 H+ + 52.242 Phosphate + 0.749462 Diphosphate in the cytosol. Biomass reaction, no gene assigned.
- L-Glutamate + Mercaptopyruvate -> 2-Oxoglutarate + L-Cysteine in the cytosol. Cysteine transaminase irreversible (EC 2.6.1.3), encoded by ACIRUQ_RS08525.
- LL-2,6-Diaminoheptanedioate + 2-Oxoglutarate -> L-Glutamate + H+ + H2O + 2,3,4,5-Tetrahydrodipicolinate in the cytosol. LL-diaminopimelate aminotransferase (EC 2.6.1.83), encoded by ACIRUQ_RS09745.
- H+ + Nicotinamide adenine dinucleotide - reduced + 2 Nicotinamide adenine dinucleotide phosphate + Ferredoxin (reduced form 4:2) -> Nicotinamide adenine dinucleotide + 2 Nicotinamide adenine dinucleotide phosphate - reduced + Ferredoxin (oxidized form 4:2) in the cytosol. Ferredoxin : nadp reductase, encoded by WP_021737909.1.
- Coenzyme A + Pyruvate + Ferredoxin (oxidized form 4:2) <-> Acetyl-CoA + CO2 + H+ + Ferredoxin (reduced form 4:2) in the cytosol. Pyruvate synthase, encoded by WP_044964012.1 or (WP_021737652.1 and ACIRUQ_RS04080 and WP_021737654.1 and WP_021737655.1).
- 8 H+ + Sulfite + 3 Ferredoxin (reduced form 4:2) -> 3 H2O + Hydrogen sulfide + 3 Ferredoxin (oxidized form 4:2) in the cytosol. Sulfite reductase (ferredoxin dependent), encoded by WP_021738155.1 and WP_021738156.1.

Genes: WP_081695256.1, ACIRUQ_RS08525, ACIRUQ_RS09745, WP_021737909.1, ACIRUQ_RS02595, ilvC, WP_021739508.1, WP_021739509.1, WP_044964012.1, WP_021737652.1, ACIRUQ_RS04080, WP_021737654.1, WP_021737655.1, WP_021738155.1, WP_021738156.1